iML1515_duplicated-2 (brsynth/PINN-v2): gamma-butyrobetaine degradation I
Organism: Escherichia coli str. K-12 substr. MG1655
1 reaction.
The model file names no subsystems; reactions are grouped by the subsystem or pathway that their identifiers have in BiGG, VMH, KEGG or MetaCyc, so a group may be only a fragment of its pathway.

Boundary reactions, extracellular space, leaves the system: Gamma-butyrobetaine.